KBase model GCF_000007925.1: Pantothenate and CoA biosynthesis
Organism: Prochlorococcus marinus subsp. marinus str. CCMP1375
11 reactions and 7 genes.
The model file names no subsystems; reactions are grouped by the subsystem or pathway that their identifiers have in BiGG, VMH, KEGG or MetaCyc, so a group may be only a fragment of its pathway.

- ATP + PAN ⇌ ADP + H+ + 4-phosphopantothenate in the cytosol. ATP:pantothenate 4'-phosphotransferase (EC 2.7.1.33), encoded by Pro_0094.
- CTP + L-Cysteine + 4-phosphopantothenate → PPi + CMP + 2 H+ + (R)-4'-Phosphopantothenoyl-L-cysteine in the cytosol. (R)-4'-Phosphopantothenate:L-cysteine ligase (EC 6.3.2.5), encoded by Pro_0258.
- H+ + (R)-4'-Phosphopantothenoyl-L-cysteine → CO2 + Phosphopantetheine in the cytosol. N-[(R)-4'-Phosphopantothenoyl]-L-cysteine carboxy-lyase (EC 4.1.1.36), encoded by Pro_0258.
- ATP + Phosphopantetheine ⇌ PPi + Dephospho-CoA in the cytosol. ATP:pantetheine-4'-phosphate adenylyltransferase (EC 2.7.7.3), encoded by Pro_0952.
- ATP + Dephospho-CoA → ADP + CoA + H+ in the cytosol. ATP:dephospho-CoA 3'-phosphotransferase (EC 2.7.1.24), encoded by Pro_0053.
- ATP + L-Cysteine + 4-phosphopantothenate → PPi + AMP + 2 H+ + (R)-4'-Phosphopantothenoyl-L-cysteine in the cytosol. (R)-4'-Phosphopantothenate:L-cysteine ligase (EC 6.3.2.5, 6.3.2.51), encoded by Pro_0258.
- NADP + Pantoate ⇌ NADPH + H+ + 2-Dehydropantoate in the cytosol. (R)-Pantoate:NADP+ 2-oxidoreductase (EC 1.1.1.169), encoded by Pro_1389.
- H2O + 3-Methyl-2-oxobutanoate + 5-10-Methylenetetrahydrofolate ⇌ Tetrahydrofolate + 2-Dehydropantoate in the cytosol. 5,10-Methylenetetrahydrofolate:3-methyl-2-oxobutanoate hydroxymethyltransferase (EC 2.1.2.11), encoded by Pro_1384.
- NADPH + H+ + ALCTT ⇌ NADP + 2,3-Dihydroxy-isovalerate in the cytosol. 2,3-Dihydroxy-3-methylbutanoate:NADP+ oxidoreductase (isomerizing) (EC 1.1.1.86), encoded by Pro_1389.
- 2,3-Dihydroxy-isovalerate → H2O + 3-Methyl-2-oxobutanoate in the cytosol. 2,3-Dihydroxy-3-methylbutanoate hydro-lyase (EC 4.2.1.9), encoded by Pro_0847.
- CoA + apo-ACP → Adenosine 3-5-bisphosphate + ACP in the cytosol. CoA:apo-[acyl-carrier-protein] pantetheinephosphotransferase (EC 2.7.8.-, 2.7.8.7), no gene assigned.